iCN718 strain model 696749.3: Oxidative phosphorylation
Organism: Acinetobacter baumannii strain 696749.3
7 reactions and 30 genes.

reaction | equation | compartment | EC | gene rule | PMID
NADH dehydrogenase (ubiquinone-8 ) | H+ + NADH + Ubiquinone-8 => NAD+ + Ubiquinol-8 | cytosol | - | (ABAYE3048 and ABAYE3049 and ABAYE3050 and ABAYE3051 and ABAYE3052 and ABAYE3053 and ABAYE3054 and ABAYE3055 and ABAYE3056 and ABAYE3057 and ABAYE3058 and ABAYE3059 and ABAYE3060) and (ABAYE0977 or ABAYE1736) | -
NADH dehydrogenase (menaquinone-8 & 0 protons) | H+ + Menaquinone 8 + NADH => Menaquinol 8 + NAD+ | cytosol | - | (ABAYE3048 and ABAYE3049 and ABAYE3050 and ABAYE3051 and ABAYE3052 and ABAYE3053 and ABAYE3054 and ABAYE3055 and ABAYE3056 and ABAYE3057 and ABAYE3058 and ABAYE3059 and ABAYE3060) and (ABAYE0977 or ABAYE1736) | -
NADH dehydrogenase (demethylmenaquinone-8 & 0 protons) | 2-Demethylmenaquinone 8 + H+ + NADH => 2-Demethylmenaquinol 8 + NAD+ | cytosol | - | (ABAYE3048 and ABAYE3049 and ABAYE3050 and ABAYE3051 and ABAYE3052 and ABAYE3053 and ABAYE3054 and ABAYE3055 and ABAYE3056 and ABAYE3057 and ABAYE3058 and ABAYE3059 and ABAYE3060) and (ABAYE0977 or ABAYE1736) | -
Succinate dehyrdogenase | FADH2 + Ubiquinone-8 => FAD + Ubiquinol-8 | cytosol | - | ABAYE0774 and ABAYE0775 and ABAYE0776 and sdhB [ABAYE0777] | -
Cytochrome oxidase bd (ubiquinol-8: 2 protons) | 2 H+ [cytosol] + 0.5 O2 [cytosol] + Ubiquinol-8 [cytosol] => H2O [cytosol] + 2 H+ [extracellular space] + Ubiquinone-8 [cytosol] | several | - | ABAYE1385 and ABAYE1386 and ABAYE1387 and ABAYE1388 and ABAYE1389 and ((ABAYE1636 and ABAYE1637) or (ABAYE2219 and ABAYE2220)) | -
Inorganic diphosphatase | H2O + Diphosphate => H+ + 2 Phosphate | cytosol | 3.6.1.1 | ABAYE3675 | -
Polyphosphate kinase | ATP C10H12N5O13P3 + Phosphate <=> ADP C10H12N5O10P2 + Diphosphate | cytosol | - | ABAYE2803 | -

Genes: ABAYE3048, ABAYE3049, ABAYE3050, ABAYE3051, ABAYE3052, ABAYE3053, ABAYE3054, ABAYE3055, ABAYE3056, ABAYE3057, ABAYE3058, ABAYE3059, ABAYE3060, ABAYE0977, ABAYE1736, ABAYE0774, ABAYE0775, ABAYE0776, sdhB, ABAYE1385, ABAYE1386, ABAYE1387, ABAYE1388, ABAYE1389, ABAYE1636, ABAYE1637, ABAYE2219, ABAYE2220, ABAYE3675, ABAYE2803